# De Novo Triacylglycerol Biosynthesis TG(i-24:0/i-21:0/i-12:0) (SMP0043252, PW044156)

Organism: Homo sapiens
Category: Metabolic

## Steps
1. NADH + Dihydroxyacetone phosphate + Hydrogen Ion => NAD + Glycerol 3-phosphate; catalysed by Glycerol-3-phosphate dehydrogenase [NAD(+)], cytoplasmic (GPD1)
2. Isotetracosanoyl-CoA + Glycerol 3-phosphate => Coenzyme A + LPA(i-24:0/0:0); catalysed by Glycerol-3-phosphate acyltransferase 1, mitochondrial (GPAM)
3. Isoheneicosanoyl-CoA + LPA(i-24:0/0:0) => Coenzyme A + PA(i-24:0/i-21:0); catalysed by 1-acyl-sn-glycerol-3-phosphate acyltransferase alpha (AGPAT1)
4. PA(i-24:0/i-21:0) + Water => DG(i-24:0/i-21:0/0:0) + Phosphate; catalysed by Phosphatidate phosphatase LPIN1 (LPIN1)
5. Isododecanoyl-CoA + DG(i-24:0/i-21:0/0:0) => Coenzyme A + TG(i-24:0/i-21:0/i-12:0); catalysed by Diacylglycerol O-acyltransferase 1 (DGAT1)

## Linked pathways
Glycolysis via Dihydroxyacetone phosphate

## Proteins
Glycerol-3-phosphate acyltransferase 1, mitochondrial (GPAM, Q9HCL2); Glycerol-3-phosphate dehydrogenase [NAD(+)], cytoplasmic (GPD1, P21695); 1-acyl-sn-glycerol-3-phosphate acyltransferase alpha (AGPAT1, Q99943); Diacylglycerol O-acyltransferase 1 (DGAT1, O75907); Phosphatidate phosphatase LPIN1 (LPIN1, Q14693)

## Metabolites
Coenzyme A; DG(i-24:0/i-21:0/0:0); Dihydroxyacetone phosphate; Glycerol 3-phosphate; Hydrogen Ion; Isododecanoyl-CoA; Isoheneicosanoyl-CoA; Isotetracosanoyl-CoA; LPA(i-24:0/0:0); NAD; NADH; PA(i-24:0/i-21:0); Phosphate; TG(i-24:0/i-21:0/i-12:0); Water

## Summary
A triglyceride (TG, triacylglycerol, TAG, or triacylglyceride) is an ester derived from glycerol and three fatty acids. Triglycerides are the main constituents of body fat in humans and other animals, as well as vegetable fat. They are also present in the blood to enable the bidirectional transference of adipose fat and blood glucose from the liver, and are a major component of human skin oils. (Wikipedia) De novo biosynthesis of triglycerides is also known as the phosphatidic acid pathway, and it is mainly associated with the liver and adipose tissue. All membrane-localized enzymes are coloured dark green in the image. First, dihydroxyacetone phosphate (or glycerone phosphate) from glycolysis is used by the cytosolic enzyme glycerol-3-phosphate dehydrogenase [NAD(+)] to synthesize sn-glycerol 3-phosphate. Second, the mitochondrial outer membrane enzyme glycerol-3-phosphate acyltransferase esterifies an acyl-group to the sn-1 position of sn-glycerol 3-phosphate to form 1-acyl-sn-glycerol 3-phosphate (lysophosphatidic acid or LPA). The next three steps are localized to the endoplasmic reticulum membrane. The enzyme 1-acyl-sn-glycerol-3-phosphate acyltransferase converts LPA into phosphatidic acid (1,2-diacyl-sn-glycerol 3-phosphate) by esterifying an acyl-group to the sn-2 position of the glycerol backbone. Next, magnesium-dependent phosphatidate phosphatase catalyzes the conversion of phosphatidic acid into diacylglycerol. Last, the enzyme diacylglycerol O-acyltransferase synthesizes triacylglycerol from diacylglycerol and a fatty acyl-CoA.

## References
PMID 18238778, PMID 21873652, PMID 16214399, PMID 8944226, PMID 24549054, PMID 7772607, PMID 14702039, PMID 17974005